Ubiquinone and other terpenoid-quinone biosynthesis - Pseudomonas putida GB-1
KEGG pathway ppg00130
Organism: Pseudomonas putida GB-1 (Prokaryotes > Bacteria > other Gammaproteobacteria > Pseudomonas)
The steps and any description are KEGG's general ones. This genome's genes are matched to them by orthology.
Class: Metabolism > Metabolism of cofactors and vitamins

Ubiquinone (UQ), also called coenzyme Q, and plastoquinone (PQ) are electron carriers in oxidative phosphorylation and photosynthesis, respectively. The quinoid nucleus of ubiquinone is derived from the shikimate pathway; 4-hydroxybenzoate is directly formed from chorismate in bacteria, while it can be formed from either chorismate or tyrosine in yeast. The following biosynthesis of terpenoid moiety involves reactions of prenylation, decarboxylation, and three hydroxylations alternating with three methylations. The order of these reactions are somewhat different between bacteria and yeast. Phylloquinone (vitamin K1), menaquinone (vitamin K2), and tocopherol (vitamin E) are fat-soluble vitamins. Phylloquinone is a compound present in all photosynthetic plants serving as a cofactor for photosystem I-mediated electron transport. Menaquinone is an obligatory component of the electron-transfer pathway in bacteria.

## Ubiquinone biosynthesis, prokaryotes, chorismate (+ polyprenyl-PP) => ubiquinol (module M00117, complete in this genome)
1) Chorismate <=> 4-Hydroxybenzoate. 4-Hydroxybenzoate + Pyruvate <=> Chorismate (R01302, EC 4.1.3.40). Catalysed by chorismate lyase: PputGB1_5364.
2) 4-Hydroxybenzoate + all-trans-Polyprenyl diphosphate => 4-Hydroxy-3-polyprenylbenzoate. all-trans-Polyprenyl diphosphate + 4-Hydroxybenzoate <=> 4-Hydroxy-3-polyprenylbenzoate + Diphosphate (R05000, EC 2.5.1.39). Catalysed by 4-hydroxybenzoate polyprenyltransferase: PputGB1_5365.
3) 4-Hydroxy-3-polyprenylbenzoate => 2-Polyprenylphenol. 2-Polyprenylphenol + CO2 <=> 4-Hydroxy-3-polyprenylbenzoate (R04985, EC 4.1.1.98). Catalysed by 4-hydroxy-3-polyprenylbenzoate decarboxylase: PputGB1_5274; flavin prenyltransferase: PputGB1_0593.
4) 2-Polyprenylphenol => 2-Polyprenyl-6-hydroxyphenol. 2-Polyprenylphenol + NADPH + H+ + Oxygen <=> 2-Polyprenyl-6-hydroxyphenol + NADP+ + H2O (R08768, EC 1.14.13.240). Catalysed by 2-polyprenylphenol 6-hydroxylase: PputGB1_5257.
5) 2-Polyprenyl-6-hydroxyphenol => 2-Polyprenyl-6-methoxyphenol. 2-Polyprenyl-6-hydroxyphenol + S-Adenosyl-L-methionine <=> 2-Polyprenyl-6-methoxyphenol + S-Adenosyl-L-homocysteine (R08769, EC 2.1.1.222). Catalysed by 2-polyprenyl-6-hydroxyphenyl methylase / 3-demethylubiquinone-9 3-methyltransferase: PputGB1_1356.
6) 2-Polyprenyl-6-methoxyphenol => 2-Methoxy-6-all-trans-polyprenyl-1,4-benzoquinol. 2-Polyprenyl-6-methoxyphenol + Oxygen <=> 2-Methoxy-6-all-trans-polyprenyl-1,4-benzoquinol + H2O (R12658, EC 1.14.13.-). Catalysed by 2-octaprenyl-6-methoxyphenol hydroxylase: PputGB1_5259.
7) 2-Methoxy-6-all-trans-polyprenyl-1,4-benzoquinol => 5-Methoxy-2-methyl-3-(all-trans-polyprenyl)benzene-1,4-diol. S-Adenosyl-L-methionine + 2-Methoxy-6-all-trans-polyprenyl-1,4-benzoquinol <=> S-Adenosyl-L-homocysteine + 5-Methoxy-2-methyl-3-(all-trans-polyprenyl)benzene-1,4-diol (R09737, EC 2.1.1.201). Catalysed by demethylmenaquinone methyltransferase / 2-methoxy-6-polyprenyl-1,4-benzoquinol methylase: PputGB1_5061.
8) 5-Methoxy-2-methyl-3-(all-trans-polyprenyl)benzene-1,4-diol => 3-Demethylubiquinol. 5-Methoxy-2-methyl-3-(all-trans-polyprenyl)benzene-1,4-diol + Reduced acceptor + Oxygen <=> 3-Demethylubiquinol + Acceptor + H2O (R12067, EC 1.14.99.60). Catalysed by 3-demethoxyubiquinol 3-hydroxylase: PputGB1_0457.
9) 3-Demethylubiquinol => Ubiquinol. S-Adenosyl-L-methionine + 3-Demethylubiquinol <=> S-Adenosyl-L-homocysteine + Ubiquinol (R12657, EC 2.1.1.64). Catalysed by 2-polyprenyl-6-hydroxyphenyl methylase / 3-demethylubiquinone-9 3-methyltransferase: PputGB1_1356.

## Further reactions
- Demethylmenaquinol => Menaquinol. Demethylmenaquinol + S-Adenosyl-L-methionine <=> Menaquinol + S-Adenosyl-L-homocysteine (R09736, EC 2.1.1.163). Catalysed by demethylmenaquinone methyltransferase / 2-methoxy-6-polyprenyl-1,4-benzoquinol methylase: PputGB1_5061.
- Phylloquinone => Phylloquinol. Phylloquinone + NADH + H+ <=> Phylloquinol + NAD+ (R03816, EC 1.6.5.2). Catalysed by NAD(P)H dehydrogenase (quinone): PputGB1_2068, PputGB1_2187; NAD(P)H dehydrogenase (quinone): PputGB1_1246.
- Links 2-Polyprenyl-3-methyl-6-methoxy-1,4-benzoquinone and 2-Polyprenyl-3-methyl-5-hydroxy-6-methoxy-1,4-benzoquinone. 2-Polyprenyl-3-methyl-6-methoxy-1,4-benzoquinone + Reduced acceptor + Oxygen <=> 2-Polyprenyl-3-methyl-5-hydroxy-6-methoxy-1,4-benzoquinone + Acceptor + H2O (R08775, EC 1.14.13.-). Catalysed by 3-demethoxyubiquinol 3-hydroxylase: PputGB1_0457.
- Menaquinone => Menaquinol. Menaquinone + H+ + NADH <=> Menaquinol + NAD+ (R02964, EC 1.6.5.2). Catalysed by NAD(P)H dehydrogenase (quinone): PputGB1_2068, PputGB1_2187; NAD(P)H dehydrogenase (quinone): PputGB1_1246.
- 3-(4-Hydroxyphenyl)pyruvate => Homogentisate. 3-(4-Hydroxyphenyl)pyruvate + Oxygen <=> Homogentisate + CO2 (R02521, EC 1.13.11.27). Catalysed by 4-hydroxyphenylpyruvate dioxygenase: PputGB1_2502.
- 4-Hydroxybenzoyl-CoA => 4-Hydroxybenzoate. 4-Hydroxybenzoyl-CoA + H2O <=> 4-Hydroxybenzoate + CoA (R01301, EC 3.1.2.23). Catalysed by 4-hydroxybenzoyl-CoA thioesterase: PputGB1_4200.
- 2-Polyprenyl-6-methoxyphenol + Oxygen <=> 2-Polyprenyl-6-methoxy-1,4-benzoquinone + H2O (R08773, EC 1.14.13.-). Catalysed by 2-octaprenyl-6-methoxyphenol hydroxylase: PputGB1_5259.
- 2-Polyprenyl-6-methoxy-1,4-benzoquinone + S-Adenosyl-L-methionine <=> 2-Polyprenyl-3-methyl-6-methoxy-1,4-benzoquinone + S-Adenosyl-L-homocysteine (R08774). Catalysed by demethylmenaquinone methyltransferase / 2-methoxy-6-polyprenyl-1,4-benzoquinol methylase: PputGB1_5061.

## Compounds on the reference map, across all species
L-Tyrosine; 4-Hydroxybenzoate; p-Coumaroyl-CoA; Chorismate; Geranyl diphosphate; Geranylgeranyl diphosphate; Ubiquinol; trans-Cinnamate; Homogentisate; 4-Coumarate; Menaquinone; Isochorismate; 3-(4-Hydroxyphenyl)pyruvate; Phylloquinone; alpha-Tocopherol; gamma-Tocopherol; 2-Succinylbenzoate; 4-Hydroxybenzoyl-CoA; 2-Succinylbenzoyl-CoA; Phylloquinol; 1,4-Dihydroxy-2-naphthoate; (R)-3-(4-Hydroxyphenyl)lactate; 4-(beta-D-Glucosyloxy)benzoate; all-trans-Nonaprenyl diphosphate; Phytyl diphosphate; 2-Polyprenylphenol; (1R,6R)-6-Hydroxy-2-succinylcyclohexa-2,4-diene-1-carboxylate; Menaquinol; all-trans-Polyprenyl diphosphate; 4-Hydroxy-3-polyprenylbenzoate; Vitamin K1 epoxide; Spirodilactone; Geranylhydroquinone; 2-Phytyl-1,4-naphthoquinone; delta-Tocopherol; beta-Tocopherol; alpha-Tocotrienol; beta-Tocotrienol; gamma-Tocotrienol; delta-Tocotrienol; 1,4-Dihydroxy-2-naphthoyl-CoA; 2-Methyl-6-phytylquinol; 2,3-Dimethyl-5-phytylquinol; 2-Succinyl-5-enolpyruvyl-6-hydroxy-3-cyclohexene-1-carboxylate; Plastoquinol-9; Futalosine; Dehypoxanthine futalosine; Cyclic dehypoxanthine futalosine; 1,4-Dihydroxy-6-naphthoate; Shikonin; 2-Polyprenyl-6-hydroxyphenol; 2-Polyprenyl-6-methoxyphenol; 3,4-Dihydroxy-5-polyprenylbenzoate; 3-Methoxy-4-hydroxy-5-polyprenylbenzoate; 2-Methyl-6-solanyl-1,4-benzoquinol; Geranyl-hydroxybenzoate; 3''-Hydroxy-geranylhydroquinone; Deoxyshikonin; Dihydroechinofuran; Dihydroshikonofuran; Demethylmenaquinol; 2-Methoxy-6-all-trans-polyprenyl-1,4-benzoquinol; 5-Methoxy-2-methyl-3-(all-trans-polyprenyl)benzene-1,4-diol; 2,3-Epoxymenaquinone; 6-Geranylgeranyl-2-methylbenzene-1,4-diol; 6-Geranylgeranyl-2,3-dimethylbenzene-1,4-diol; 3-[(1-Carboxyvinyl)oxy]benzoate; 6-Amino-6-deoxyfutalosine; Demethylphylloquinol; 3-Demethylubiquinol; 2-Carboxy-1,4-naphthoquinone

## Modules complete in this genome
- Ubiquinone biosynthesis, prokaryotes, chorismate (+ polyprenyl-PP) => ubiquinol (M00117)

## Related pathways
- Oxidative phosphorylation; Phenylalanine, tyrosine and tryptophan biosynthesis; Terpenoid backbone biosynthesis
